Pentose phosphate pathway in Bacillus subtilis subsp subtilis str BAB 1
Subsystem of AGORA2 Bacillus subtilis subsp subtilis str BAB 1, a genome-scale metabolic model of Bacillus subtilis subsp subtilis str BAB 1, version 2.01. It holds 27 reactions and 23 genes.

1. Deoxyribokinase, EC 2.7.1.15
   ATP + 2-deoxy-D-ribose -> 2-deoxy-D-ribose 5-phosphate(2-) + ADP + H+  (cytosol)
   Genes: I653_RS17345

2. 2-Deoxy-D-ribose-5-phosphate acetaldehyde-lyase, EC 4.1.2.4
   2-deoxy-D-ribose 5-phosphate(2-) <-> Acetaldehyde + Glyceraldehyde 3-phosphate  (cytosol)
   Genes: I653_RS19135

3. 2-dehydro-3-deoxy-D-gluconate-6-phosphate, EC 4.1.2.14
   2-Dehydro-3-deoxy-D-gluconate 6-phosphate <-> Glyceraldehyde 3-phosphate + Pyruvate  (cytosol)
   Genes: I653_RS10480 and I653_RS10480

4. Transaldolase, EC 2.2.1.2
   Glyceraldehyde 3-phosphate + Sedoheptulose 7-phosphate <-> D-Erythrose 4-phosphate + D-Fructose 6-phosphate  (cytosol)
   Genes: I653_RS17945

5. Sedoheptulose 1,7-bisphosphate D-glyceraldehyde-3-phosphate-lyase, EC 4.1.2.13
   Sedoheptulose 1,7-bisphosphate <-> Dihydroxyacetone phosphate + D-Erythrose 4-phosphate  (cytosol)
   Genes: I653_RS17950

6. Transketolase, EC 2.2.1.1
   D-Erythrose 4-phosphate + D-xylulose 5-phosphate(2-) <-> D-Fructose 6-phosphate + Glyceraldehyde 3-phosphate  (cytosol)
   Genes: I653_RS09300

7. Transketolase, EC 2.2.1.1
   alpha-D-Ribose 5-phosphate + D-xylulose 5-phosphate(2-) <-> Glyceraldehyde 3-phosphate + Sedoheptulose 7-phosphate  (cytosol)
   Genes: I653_RS09300

8. ATPSedoheptulose 7-phosphate 1-phosphotransferase, EC 2.7.1.11
   ATP + Sedoheptulose 7-phosphate -> ADP + H+ + Sedoheptulose 1,7-bisphosphate  (cytosol)
   Genes: I653_RS13740

9. 2-Deoxy-D-Ribose 1-Phosphate 1, 5-Phosphomutase Ec:5.4.2.7
   2-Deoxy-D-ribose 1-phosphate <-> 2-deoxy-D-ribose 5-phosphate(2-)  (cytosol)
   Genes: I653_RS11155

10. beta-D-Glucose-6-phosphateNADP+ 1-oxoreductase, EC 1.1.1.49
   beta-D-glucose 6-phosphate + NADP+ <-> 6-phospho-D-glucono-1,5-lactone + H+ + NADPH  (cytosol)
   Genes: I653_RS11340

11. 6-Phosphogluconolactonase, EC 3.1.1.31
   6-phospho-D-glucono-1,5-lactone + H2O -> 6-Phospho-D-gluconate + H+  (cytosol)
   Genes: I653_RS06795

12. Phosphogluconate Dehydrogenase, EC 1.1.1.351, 1.1.1.44
   6-Phospho-D-gluconate + NADP+ -> CO2 + NADPH + D-ribulose 5-phosphate(2-)  (cytosol)
   Genes: I653_RS11345 or I653_RS12270 or I653_RS19435

13. Ribulose 5-Phosphate 3-Epimerase, EC 5.1.3.1
   D-ribulose 5-phosphate(2-) <-> D-xylulose 5-phosphate(2-)  (cytosol)
   Genes: I653_RS08180

14. Ribose-5-Phosphate Isomerase, EC 5.3.1.6
   alpha-D-Ribose 5-phosphate <-> D-ribulose 5-phosphate(2-)  (cytosol)
   Genes: I653_RS17845

15. phosphogluconate dehydrogenase, NAD-dependent
   6-Phospho-D-gluconate + NAD+ -> CO2 + NADH + D-ribulose 5-phosphate(2-)  (cytosol)
   Genes: I653_RS19435 or I653_RS12270 or I653_RS11345

16. glucose 6-phosphate dehydrogenase
   D-Glucose 6-phosphate + NADP+ -> 6-phospho-D-glucono-1,5-lactone + H+ + NADPH  (cytosol)
   Genes: I653_RS11340

17. beta-D-Glucose:NAD+ 1-oxoreductase, EC 1.1.1.47
   beta D-glucose + NAD+ <-> Gluconolactone + H+ + NADH  (cytosol)
   Genes: I653_RS01585 or I653_RS02145

18. D-Glucono-1,5-lactone lactonohydrolase, EC 3.1.1.17
   Gluconolactone + H2O <-> D-gluconate + H+  (cytosol)
   Genes: I653_RS15890

19. gluconokinase, EC 2.7.1.12
   ATP + D-gluconate -> 6-Phospho-D-gluconate + ADP + H+  (cytosol)
   Genes: I653_RS19425

20. beta-D-Glucose:NADP+ 1-oxoreductase, EC 1.1.1.47
   beta D-glucose + NADP+ <-> Gluconolactone + H+ + NADPH  (cytosol)
   Genes: I653_RS01585 or I653_RS02145

21. Phosphopentomutase, EC 5.4.2.-, 5.4.2.2, 5.4.2.7
   alpha-D-Ribose 1-phosphate <-> alpha-D-Ribose 5-phosphate  (cytosol)
   Genes: I653_RS11155

22. Phosphoribosylpyrophosphate Synthetase, EC 2.7.6.1
   ATP + alpha-D-Ribose 5-phosphate <-> AMP + H+ + 5-Phospho-alpha-D-ribose 1-diphosphate  (cytosol)
   Genes: I653_RS00310

23. Ribokinase, EC 2.7.1.15
   ATP + D-ribose -> ADP + H+ + alpha-D-Ribose 5-phosphate  (cytosol)
   Genes: I653_RS17345

24. D-Ribulokinase, EC 2.7.1.47
   ATP + D-ribulose -> ADP + H+ + D-ribulose 5-phosphate(2-)  (cytosol)
   Genes: I653_RS13545

25. L-ribulokinase (L-ribulose), EC 2.7.1.16
   ATP + L-Ribulose -> ADP + H+ + L-Ribulose 5-phosphate  (cytosol)
   Genes: I653_RS13545

26. Xylitol Dehydrogenase (D-Xyulose-Forming), EC 1.1.1.9
   NAD+ + xylitol <-> H+ + NADH + D-xylulose  (cytosol)
   Genes: I653_RS17265

27. Xylulokinase, EC 2.7.1.17
   ATP + D-xylulose -> ADP + H+ + D-xylulose 5-phosphate(2-)  (cytosol)
   Genes: I653_RS09145

Genes: I653_RS17345, I653_RS19135, I653_RS10480, I653_RS17950, I653_RS15890, I653_RS11340, I653_RS11345, I653_RS12270, I653_RS19435, I653_RS19425, I653_RS01585, I653_RS02145, I653_RS13740, I653_RS06795, I653_RS11155, I653_RS00310, I653_RS13545, I653_RS08180, I653_RS17845, I653_RS17945, I653_RS09300, I653_RS09145, I653_RS17265